AGORA2 Escherichia coli B41: Fatty acid biosynthesis
Organism: Escherichia coli B41
3 reactions and 2 genes.

1. 3-Hydroxy-OPC4-CoA :NAD+ Oxidoreductase (HOPC4OR)
   3-Hydroxy-OPC4-CoA + NAD+ <-> 3-Oxo-OPC4-CoA + H+ + NADH  (cytosol)
   Genes: ECB41_RS03530 or ECB41_RS13245

2. 3-Hydroxy-OPC6-CoA:NAD+ Oxidoreductase (HOPC6OR)
   3-Hydroxy-OPC6-CoA + NAD+ <-> 3-Oxo-OPC6-CoA + H+ + NADH  (cytosol)
   Genes: ECB41_RS03530 or ECB41_RS13245

3. 3-Hydroxy-OPC8-CoA:NAD+ Oxidoreductase (HOPC8OR)
   3-Hydroxy-OPC8-CoA + NAD+ <-> 3-Oxo-OPC8-CoA + H+ + NADH  (cytosol)
   Genes: ECB41_RS03530 or ECB41_RS13245

Genes: ECB41_RS03530, ECB41_RS13245